One subsystem of bin1 (pavan-kumar-s/community_modelling), a genome-scale metabolic model of an organism or community that the file does not name: 11 reactions and 1 gene.

reaction | equation | compartment | EC | gene rule | PMID
2-Chloro-2,5-dihydro-5-oxofuran-2-acetate lyase (decyclizing) | 2-Chloro-5-oxo-2,5-dihydrofuran-2-acetate <=> H+ + 3-Chloro-cis,cis-muconate | cytosol | 5.5.1.7 | NODE_1_940751_941851 | -
rxn06910 | 3-Chloro-cis,cis-muconate <=> 4-Carboxymethylenebut-2-en-4-olide + Cl- | cytosol | 5.5.1.7 | NODE_1_940751_941851 | -
rxn03693 | Cl- + trans-2-Chlorodienelactone <=> 2,5-Dichloro-cis,cis-muconate | cytosol | 5.5.1.7 | NODE_1_940751_941851 | -
2-chloro-2,5-dihydro-5-oxofuran-2-acetate lyase | 2,3,5-Trichloro-cis,cis-muconate <=> Cl- + 2,5-Dichloro-carboxymethylenebut-2-en-4-olide | cytosol | 5.5.1.7 | NODE_1_940751_941851 | -
2-chloro-2,5-dihydro-5-oxofuran-2-acetate lyase (decyclizing) | 2-Chloro-cis,cis-muconate <=> Cl- + trans-4-Carboxymethylenebut-2-en-4-olide | cytosol | 5.5.1.7 | NODE_1_940751_941851 | -
2,3,5-trichlorodienelactone lyase (decyclizing) | Tetrachloro-cis,cis-muconate <=> Cl- + 2,3,5-Trichlorodienelactone | cytosol | 5.5.1.7 | NODE_1_940751_941851 | -
chloromuconate cycloisomerase | 3,5-Dichloro-2-methylmuconolactone <=> H+ + Cl- + 3-Chloro-2-methyldienelactone | cytosol | 5.5.1.7 | NODE_1_940751_941851 | -
chloromuconate cycloisomerase | 3,5-Dichloro-2-methylmuconate <=> Cl- + 2-Chloro-5-methyl-cis-dienelactone | cytosol | 5.5.1.7 | NODE_1_940751_941851 | -
4-Methylmuconolactone lyase (decyclizing) | 4-Methylmuconolactone <=> H+ + 3-Methyl-cis,cis-muconate | cytosol | 5.5.1.1 | NODE_1_940751_941851 | -
5-fluoromuconolactone lyase (decyclizing) | H+ + 2-Fluoro-cis,cis-muconate => 5-Fluoromuconolactone | cytosol | 5.5.1.7 | NODE_1_940751_941851 | -
chloromuconate chloromuconate | H+ + 3,5-Dichloro-2-methylmuconate <=> 3,5-Dichloro-2-methylmuconolactone | cytosol | 5.5.1.7 | NODE_1_940751_941851 | -

Subsystem: 2,5-dichlorotoluene degradation